Galactose metabolism in Streptococcus mutans TCI 228
Subsystem of AGORA2 Streptococcus mutans TCI 228, a genome-scale metabolic model of Streptococcus mutans TCI 228, version 2.01. It holds 11 reactions and 18 genes.

reaction | equation | compartment | EC | gene rule | PMID
6PGALSZ: 6-phospho-beta-galactosidase | H2O + Lactose 6-phosphate <=> 6-Phospho-D-galactose + D-glucose | cytosol | 3.2.1.85 | - | -
6PGALSZ2i: 6-phospho-beta-galactosidase | H2O + Lactose 6-phosphate <=> 6-Phospho-D-galactose + beta D-glucose | cytosol | 3.2.1.85 | KAG_RS0106495 or lacG | -
GAL6PI: galactose-6-phosphate isomerase | 6-Phospho-D-galactose <=> D-Tagatose 6-phosphate | cytosol | 5.3.1.26 | KAG_RS0106525 or KAG_RS0106520 | -
DDPGALA: 2-dehydro-3-deoxy-6-phosphogalactonate aldolase | 2-Dehydro-3-deoxy-D-galactonate 6-phosphate <=> Glyceraldehyde 3-phosphate + Pyruvate | cytosol | 4.1.2.21 | folB or KAG_RS0104235 | -
TGBPA: Tagatose-bisphosphate aldolase | D-Tagatose 1,6-biphosphate <=> Dihydroxyacetone phosphate + Glyceraldehyde 3-phosphate | cytosol | 4.1.2.40 | KAG_RS0100510 or KAG_RS0106510 | -
GALK: Galactokinase | ATP + D-Galactose => ADP + D-galactopyranose 1-phosphate + H+ | cytosol | 2.7.1.6 | WP_002269395.1 or KAG_RS0103895 | -
GALT: Galactose-1-Phosphate Uridylyltransferase | D-galactopyranose 1-phosphate + H+ + UTP <=> Diphosphate + UDP-D-galactose(2-) | cytosol | 2.7.7.10, 2.7.7.64 | WP_002283684.1 or KAG_RS0103900 | -
UDPG4E: UDPglucose 4-Epimerase | UDPglucose <=> UDP-D-galactose(2-) | cytosol | 5.1.3.2 | WP_019318982.1 or KAG_RS0108980 or KAG_RS0103905 | -
UGLT: UDPglucose-Hexose-1-Phosphate Uridylyltransferase | D-galactopyranose 1-phosphate + UDPglucose <=> D-Glucose 1-phosphate + UDP-D-galactose(2-) | cytosol | 2.7.7.12 | - | -
GALU: UTP-Glucose-1-Phosphate Uridylyltransferase | D-Glucose 1-phosphate + H+ + UTP <=> Diphosphate + UDPglucose | cytosol | 2.7.7.9 | galU or KAG_RS0101330 | -
LHAH: 1,4-Lactone hydroxyacylhydrolase | 1,4-Lactone + H2O <=> 4-Hydroxyacid + H+ | cytosol | - | WP_002267295.1 | -

Genes: KAG_RS0106495, lacG, folB, KAG_RS0104235, KAG_RS0106525, KAG_RS0106520, WP_002269395.1, KAG_RS0103895, WP_002283684.1, KAG_RS0103900, galU, KAG_RS0101330, WP_002267295.1, KAG_RS0100510, KAG_RS0106510, WP_019318982.1, KAG_RS0108980, KAG_RS0103905